One subsystem of AGORA2 Staphylococcus warneri SG1, a genome-scale metabolic model of Staphylococcus warneri SG1, version 2.01: 6 reactions and 10 genes.

1. Adenosine phosphosulfate reductase (Menaquinol), EC 1.8.4.8
   Menaquinol 8 + Phosphoadenosine phosphosulfate => 2 H+ + Menaquinone 8 + adenosine 3,5-bismonophosphate(4-) + Sulfite  (cytosol)
   Genes: 1194526.3.260_12.peg

2. sulfite reductase (NADPH2), EC 1.8.1.2
   5 H+ + 3 NADPH + Sulfite => 3 H2O + Hydrogen sulfide + 3 NADP+  (cytosol)
   Genes: 1194526.3.261_15.peg or 1194526.3.262_14.peg

3. Thiosulfate thiol sulfurtransferase
   2 Reduced glutathione + thiosulfate(2-) <=> Oxidized glutathione + Hydrogen sulfide + Sulfite  (cytosol)
   Genes: g.31042.CDS.1363 or g.31042.CDS.1566

4. Sulfate adenyltransferase, EC 2.7.7.4
   ATP + GTP + H2O + sulfate => 5-adenylyl sulfate(2-) + GDP + phosphate + Diphosphate  (cytosol)
   Genes: 1194526.3.peg.266

5. AMP,sulfite:thioredoxin-disulfide oxidoreductase(adenosine-5-phosphosulfate-forming), EC 1.8.4.10
   H2O + Phosphoadenosine phosphosulfate + Reduced thioredoxin => AMP + 2 H+ + phosphate + Sulfite + Oxidized thioredoxin  (cytosol)
   Genes: g.31042.CDS.337 and g.31042.CDS.337

6. Thioredoxin reductase (EC 1.8.1.9)
   H+ + NADPH + Oxidized thioredoxin <=> NADP+ + Reduced thioredoxin  (cytosol)
   Genes: g.31042.CDS.1188 or g.31042.CDS.767 or g.31042.CDS.933

Genes: 1194526.3.260_12.peg, g.31042.CDS.337, 1194526.3.peg.266, 1194526.3.261_15.peg, 1194526.3.262_14.peg, g.31042.CDS.1188, g.31042.CDS.767, g.31042.CDS.933, g.31042.CDS.1363, g.31042.CDS.1566

Subsystem: Sulfur metabolism